Diterpenoid biosynthesis in an organism or community that the file does not name
Subsystem of Model Exported from COBRA Toolbox (emilpaulitz/PCM), a genome-scale metabolic model of an organism or community that the file does not name. It holds 6 reactions and 2 genes.

1. 9alpha-copalyl-diphosphate lyase (decyclizing) (R06312), EC 5.5.1.14
   3 H+, proton + Geranylgeranyl_diphosphate -> 9alpha-Copalyl diphosphate  (chloroplast)
   Note: Imported from aragem model, gpr from Uniprot

2. 9alpha-copalyl-diphosphate diphosphate-lyase (9beta-pimara-7,15-diene-forming) (R09117), EC 4.2.3.35
   9alpha-Copalyl diphosphate -> Diphosphate, Pyrophosphate + 3 H+, proton + 9beta-Pimara-7,15-diene  (chloroplast)
   Note: Imported from aragem model, gpr from Uniprot

3. ent-copalyl-diphosphate lyase (R02068), EC 5.5.1.13
   3 H+, proton + Geranylgeranyl_diphosphate -> ent-Copalyl diphosphate  (chloroplast)
   Genes: At4g02780
   Note: Imported from aragem model, gpr from Uniprot

4. ent-copalyl-diphosphate diphosphate-lyase [ent-sandaracopimara-8(14),15-diene-forming] (R09120), EC 4.2.3.29
   ent-Copalyl diphosphate -> Diphosphate, Pyrophosphate + 3 H+, proton + (+)-Sandaracopimaradiene  (chloroplast)
   Note: Imported from aragem model, gpr from Uniprot

5. ent-copalyl-diphosphate diphosphate-lyase (cyclizing, ent-isokaurene-forming) (R09903), EC 4.2.3.103
   ent-Copalyl diphosphate -> Diphosphate, Pyrophosphate + 3 H+, proton + ent-Isokaurene  (chloroplast)
   Note: Imported from aragem model, gpr from Uniprot

6. ent-copalyl-diphosphate diphosphate-lyase (R05092), EC 4.2.3.19
   ent-Copalyl diphosphate -> Diphosphate, Pyrophosphate + 3 H+, proton + ent-Kaurene  (chloroplast)
   Genes: At1g79460
   Note: Imported from aragem model, gpr from Uniprot